MetaCyc:5-aminoimidazole ribonucleotide biosynthesis I in an organism or community that the file does not name
Subsystem of Model Exported from COBRA Toolbox (emilpaulitz/PCM), a genome-scale metabolic model of an organism or community that the file does not name. It holds 9 reactions and 5 genes.

reaction | equation | compartment | EC | gene rule | PMID
FGAM_L-glutamate amido-ligase | H2O, water + Adenosine 5-triphosphate + Glutamine + 5-phosphoribosyl-formylglycinamide → Adenosine 5-diphosphate + Orthophosphate + Glutamate + H+, proton + 5-phosphoribosyl-N-formyl glycineamidine | chloroplast | 6.3.5.3 | - | -
5-phosphoribosylamine:diphosphate phospho-alpha-D-ribosyltransferase (glutamate-amidating) | Diphosphate, Pyrophosphate + Glutamate + 5-phospho-beta-D-ribosylaminium → H2O, water + Glutamine + 5-Phosphoribosyl 1-pyrophosphate | chloroplast | 2.4.2.14 | ATKyr_1_2G18080 | -
5-phosphoribosylamine:diphosphate phospho-alpha-D-ribosyltransferase (glutamate-amidating) (reversible) | H2O, water + Glutamine + 5-Phosphoribosyl 1-pyrophosphate → Diphosphate, Pyrophosphate + Glutamate + 5-phospho-beta-D-ribosylaminium | chloroplast | 2.4.2.14 | ATKyr_1_2G18080 | -
5-phosphoribosylamine:diphosphate phospho-alpha-D-ribosyltransferase (glutamate-amidating) | Diphosphate, Pyrophosphate + Glutamate + 5-phospho-beta-D-ribosylaminium → H2O, water + Glutamine + 5-Phosphoribosyl 1-pyrophosphate | chloroplast | 2.4.2.14 | ATKyr_1_4G42110 | -
5-phosphoribosylamine:diphosphate phospho-alpha-D-ribosyltransferase (glutamate-amidating) (reversible) | H2O, water + Glutamine + 5-Phosphoribosyl 1-pyrophosphate → Diphosphate, Pyrophosphate + Glutamate + 5-phospho-beta-D-ribosylaminium | chloroplast | 2.4.2.14 | ATKyr_1_4G42110 | -
5-phosphoribosylamine:diphosphate phospho-alpha-D-ribosyltransferase (glutamate-amidating) | Diphosphate, Pyrophosphate + Glutamate + 5-phospho-beta-D-ribosylaminium → H2O, water + Glutamine + 5-Phosphoribosyl 1-pyrophosphate | chloroplast | 2.4.2.14 | ATKyr_1_4G46130 | -
5-phosphoribosylamine:diphosphate phospho-alpha-D-ribosyltransferase (glutamate-amidating) (reversible) | H2O, water + Glutamine + 5-Phosphoribosyl 1-pyrophosphate → Diphosphate, Pyrophosphate + Glutamate + 5-phospho-beta-D-ribosylaminium | chloroplast | 2.4.2.14 | ATKyr_1_4G46130 | -
PRAM_GAR lygase | Adenosine 5-triphosphate + Glycine + 5-phospho-beta-D-ribosylaminium → Adenosine 5-diphosphate + Orthophosphate + H+, proton + 5-phosphoribosylglycineamide | chloroplast | 6.3.4.13 | ATKyr_1_1G18700 | -
2-Formamido-5-phospo-ribosyl acetamide cyclo-ligase | Adenosine 5-triphosphate + 5-phosphoribosyl-N-formyl glycineamidine → Adenosine 5-diphosphate + Orthophosphate + H+, proton + 5-Aminoimidazole ribonucleotide | chloroplast | 6.3.3.1 | ATKyr_1_3G50200 | -